Vitamin B6 metabolism in Finegoldia magna ATCC 53516
Subsystem of AGORA2 Finegoldia magna ATCC 53516, a genome-scale metabolic model of Finegoldia magna ATCC 53516, version 2.01. It holds 7 reactions and 6 genes.

1. 4-Hydroxy-L-threonine synthase (4HTHRS), EC 4.2.3.1
   H2O + O-Phospho-4-hydroxy-L-threonine => 4-Hydroxy-L-threonine + phosphate  (cytosol)
   Genes: HMPREF0391_RS02080
   MetaNetX MNXR239

2. Erythrose 4-phosphate dehydrogenase (E4PD), EC 1.2.1.72
   D-Erythrose 4-phosphate + H2O + NAD+ <=> 4-Phospho-D-erythronate + 2 H+ + NADH  (cytosol)
   Genes: 525282.5.777.peg
   MetaNetX MNXR1822

3. Erythronate 4-phosphate (4per) dehydrogenase (PERD), EC 1.1.1.290
   4-Phospho-D-erythronate + NAD+ <=> H+ + NADH + 2-Oxo-3-hydroxy-4-phosphobutanoate  (cytosol)
   Genes: 525282.5.457_4.peg
   MetaNetX MNXR4160

4. Pyridoxine biosynthesis glutamine amidotransferase (PLPS), EC 2.4.2.-
   Glyceraldehyde 3-phosphate + L-glutamine + D-ribulose 5-phosphate(2-) => L-glutamate + 3 H2O + H+ + phosphate + Pyridoxal 5-phosphate  (cytosol)
   Genes: HMPREF0391_RS04485
   MetaNetX MNXR79873

5. Pyridoxamine Kinase (PYDAMK), EC 2.7.1.35
   ATP + Pyridoxamine => ADP + H+ + Pyridoxamine 5-phosphate  (cytosol)
   Genes: HMPREF0391_RS03310
   Rhea 25107; KEGG R02493; MetaNetX MNXR103357

6. Pyridoxal Kinase (PYDXK), EC 2.7.1.35
   ATP + Pyridoxal => ADP + H+ + Pyridoxal 5-phosphate  (cytosol)
   Genes: 525282.5.472_11.peg
   Rhea 10227; KEGG R00174; MetaNetX MNXR103361

7. Pyridoxine Kinase (PYDXNK), EC 2.7.1.35
   ATP + Pyridoxine => ADP + H+ + Pyridoxine 5-phosphate  (cytosol)
   Genes: HMPREF0391_RS03310
   Rhea 25111; KEGG R01909; MetaNetX MNXR103362